One subsystem of ecoli_k12_genome (kshitijtandon/fisabio-gapseq-workshop), a genome-scale metabolic model of an organism or community that the file does not name: 71 reactions and 14 genes.

- 2-Oxoglutarate + L-Leucine <-> L-Glutamate + 4MOP in the cytosol. L-Leucine:2-oxoglutarate aminotransferase (EC 2.6.1.42), encoded by YP_026247.1. KEGG R01090; MetaNetX MNXR96229.
- 2-Oxoglutarate + L-Valine <-> L-Glutamate + 3-Methyl-2-oxobutanoate in the cytosol. L-Valine:2-oxoglutarate aminotransferase (EC 2.6.1.42), encoded by YP_026247.1. KEGG R01214; MetaNetX MNXR96230.
- 2-Oxoglutarate + L-Isoleucine <-> L-Glutamate + 3MOP in the cytosol. L-Isoleucine:2-oxoglutarate aminotransferase (EC 2.6.1.42), encoded by YP_026247.1. KEGG R02199; MetaNetX MNXR96228.
- NAD + CoA + 3MOP -> CO2 + NADH + 2-Methylbutyryl-CoA in the cytosol. (S)-3-methyl-2-oxopentanoate:NAD+ 2-oxidoreductase (CoA-methylbutanoylating) (EC 1.2.1.25), encoded by NP_415255.1. MetaNetX MNXR102174.
- NAD + CoA + 3-Methyl-2-oxobutanoate -> CO2 + NADH + Isobutyryl-CoA in the cytosol. 3-methyl-2-oxobutanoate:NAD+ oxidoreductase (CoA-mehtylpropanoylating) (EC 1.2.1.25), encoded by NP_415255.1. KEGG R01210; MetaNetX MNXR102173.
- NAD + CoA + 4MOP -> CO2 + NADH + Isovaleryl-CoA in the cytosol. 4-methyl-2-oxopentanoate:NAD+ oxidoreductase (CoA-mehtylpropanoylating) (EC 1.2.1.25), encoded by NP_415255.1. KEGG R01651; MetaNetX MNXR102172.
- H+ + NADH + (2E)-Dodecenoyl-[acp] -> NAD + Dodecanoyl-ACP in the cytosol. Dodecanoyl-[acyl-carrier protein]:malonyl-CoA C-acyltransferase(decarboxylating, oxoacyl- and enoyl-reducing) (EC 1.3.1.9), encoded by NP_414579.4 or NP_415804.1 or NP_416216.5 or NP_416319.1. KEGG R04724; MetaNetX MNXR109080.
- H+ + Dodecanoyl-ACP + Malonyl-acyl-carrierprotein- -> CO2 + 3-oxotetradecanoyl-acp + ACP in the cytosol. dodecanoyl-[acyl-carrier-protein]:malonyl-[acyl-carrier-protein] C-acyltransferase (decarboxylating) (EC 2.3.1.180), encoded by NP_414579.4 or NP_415609.1 or NP_415613.1 or NP_416216.5 or NP_416319.1 or NP_416826.1. KEGG R04726; MetaNetX MNXR109082.
- NADP + HMA <-> H+ + NADPH + 3-oxotetradecanoyl-acp in the cytosol. (3R)-3-Hydroxytetradecanoyl-[acyl-carrier-protein]:NADP+ oxidoreductase (EC 1.1.1.100), encoded by NP_414579.4 or NP_415611.1 or NP_416216.5 or NP_416319.1. KEGG R04566; MetaNetX MNXR94944.
- H2O + Dodecanoyl-ACP -> H+ + ACP + ddca in the cytosol. Dodecanoyl-[acyl-carrier-protein] hydrolase (EC 3.1.2.14), encoded by NP_415027.1 or NP_417926.1. KEGG R04014; MetaNetX MNXR108591.
- (R)-3-Hydroxybutanoyl-[acyl-carrier protein] -> H2O + But-2-enoyl-[acyl-carrier protein] in the cytosol. (3R)-3-Hydroxybutanoyl-[acyl-carrier-protein] hydro-lyase (EC 4.2.1.59, 4.2.1.58, 4.2.1.60, 4.2.1.61), encoded by NP_414722.1 or NP_415474.1. KEGG R04428; MetaNetX MNXR94886.
- H+ + NADH + But-2-enoyl-[acyl-carrier protein] -> NAD + Butyryl-ACP in the cytosol. Butyryl-[acyl-carrier protein]:malonyl-CoA C-acyltransferase(decarboxylating, oxoacyl- and enoyl-reducing) (EC 1.3.1.9), encoded by NP_414579.4 or NP_415804.1 or NP_416216.5 or NP_416319.1. KEGG R04429; MetaNetX MNXR108883.
- H+ + Butyryl-ACP + Malonyl-acyl-carrierprotein- -> CO2 + 3-Oxohexanoyl-[acp] + ACP in the cytosol. butyryl-[acyl-carrier protein]:malonyl-[acyl-carrier-protein] C-acyltransferase (decarboxylating) (EC 2.3.1.180), encoded by NP_414579.4 or NP_415609.1 or NP_415613.1 or NP_416216.5 or NP_416319.1 or NP_416826.1. KEGG R04952; MetaNetX MNXR109245.
- NADP + D-3-Hydroxyhexanoyl-[acp] <-> H+ + NADPH + 3-Oxohexanoyl-[acp] in the cytosol. (3R)-3-Hydroxyhexanoyl-[acyl-carrier-protein]:NADP+ oxidoreductase (EC 1.1.1.100), encoded by NP_414579.4 or NP_415611.1 or NP_416216.5 or NP_416319.1. KEGG R04953; MetaNetX MNXR94952.
- H+ + NADPH + But-2-enoyl-[acyl-carrier protein] -> NADP + Butyryl-ACP in the cytosol. Butyryl-[acyl-carrier protein]:malonyl-CoA C-acyltransferase(decarboxylating, oxoacyl- and enoyl-reducing and thioester-hydrolysing) (EC 1.3.1.39, 1.3.1.10), encoded by NP_415804.1. KEGG R04430; MetaNetX MNXR108884.
- (R)-3-Hydroxyacyl-[acyl-carrier protein] <-> H2O + But-2-enoyl-[acyl-carrier protein] in the cytosol. 3-hydroxyacyl-[acyl-carrier-protein] dehydratase (n-C4:0) (EC 4.2.1.59, 4.2.1.58, 4.2.1.60, 4.2.1.61), encoded by NP_414722.1 or NP_415474.1.
- D-3-Hydroxyhexanoyl-[acp] <-> H2O + (2E)-Hexenoyl-[acp] in the cytosol. (3R)-3-Hydroxybutanoyl-[acyl-carrier-protein] hydro-lyase (EC 4.2.1.59, 4.2.1.58, 4.2.1.60, 4.2.1.61), encoded by NP_414579.4 or NP_414722.1 or NP_415474.1 or NP_416216.5 or NP_416319.1. KEGG R04954; MetaNetX MNXR94887.
- H+ + NADH + (2E)-Hexenoyl-[acp] -> NAD + Hexanoyl-ACP in the cytosol. Hexanoyl-[acyl-carrier protein]:malonyl-CoA C-acyltransferase(decarboxylating, oxoacyl- and enoyl-reducing) (EC 1.3.1.9), encoded by NP_414579.4 or NP_415804.1 or NP_416216.5 or NP_416319.1. KEGG R04955; MetaNetX MNXR109246.
- H+ + Hexanoyl-ACP + Malonyl-acyl-carrierprotein- -> CO2 + 3-oxooctanoyl-acp + ACP in the cytosol. hexanoyl-[acyl-carrier protein]:malonyl-[acyl-carrier-protein] C-acyltransferase (decarboxylating) (EC 2.3.1.180), encoded by NP_414579.4 or NP_415609.1 or NP_415613.1 or NP_416216.5 or NP_416319.1 or NP_416826.1. KEGG R04957; MetaNetX MNXR109248.
- NADP + (R)-3-Hydroxyoctanoyl-[acyl-carrier protein] <-> H+ + NADPH + 3-oxooctanoyl-acp in the cytosol. (3R)-3-Hydroxyoctanoyl-[acyl-carrier-protein]:NADP+ oxidoreductase (EC 1.1.1.100), encoded by NP_414579.4 or NP_415611.1 or NP_416216.5 or NP_416319.1. KEGG R04536; MetaNetX MNXR94953.
- H+ + NADPH + (2E)-Hexenoyl-[acp] -> NADP + Hexanoyl-ACP in the cytosol. Hexanoyl-[acyl-carrier protein]:oxoacyl- and enoyl-reducing and thioester-hydrolysing) (EC 2.3.1.86, 2.3.1.85), encoded by NP_414579.4 or NP_415804.1 or NP_416216.5 or NP_416319.1. KEGG R04956; MetaNetX MNXR109247.
- R-3-hydroxypalmitoyl-acyl-carrierprotein- <-> H2O + (2E)-Hexadecenoyl-[acp] in the cytosol. (3R)-3-Hydroxypalmitoyl-[acyl-carrier-protein] hydro-lyase (EC 4.2.1.59, 4.2.1.58, 4.2.1.60, 4.2.1.61), encoded by NP_414579.4 or NP_414722.1 or NP_415474.1 or NP_416216.5 or NP_416319.1. KEGG R04544; MetaNetX MNXR94881.
- H+ + NADH + (2E)-Hexadecenoyl-[acp] -> NAD + hexadecanoyl-acp in the cytosol. Hexadecanoyl-[acyl-carrier protein]:malonyl-CoA C-acyltransferase(decarboxylating, oxoacyl- and enoyl-reducing) (EC 1.3.1.9), encoded by NP_414579.4 or NP_415804.1 or NP_416216.5 or NP_416319.1. KEGG R04969; MetaNetX MNXR109258.
- H+ + NADPH + (2E)-Hexadecenoyl-[acp] -> NADP + hexadecanoyl-acp in the cytosol. Hexadecanoyl-[acyl-carrier protein:malonyl-CoA C-acyltransferase(decarboxylating, oxoacyl- and enoyl-reducing and thioester-hydrolysing) (EC 2.3.1.86, 2.3.1.85), encoded by NP_414579.4 or NP_415804.1 or NP_416216.5 or NP_416319.1. KEGG R04970; MetaNetX MNXR109259.
- H+ + NADH + (2E)-Hexadecenoyl-[acp] -> NAD + Palmitoyl-ACP in the cytosol. trans hexadecenoyl-[acp] reductase (EC 1.3.1.9), encoded by NP_415804.1.
- H+ + NADPH + (2E)-Hexadecenoyl-[acp] <-> NADP + Palmitoyl-ACP in the cytosol. trans hexadecenoyl-[acp] reductase (NADPH, B-specific) (EC 1.3.1.39, 1.3.1.10), encoded by NP_415804.1.
- (R)-3-Hydroxyoctanoyl-[acyl-carrier protein] -> H2O + (2E)-Octenoyl-[acp] in the cytosol. (3R)-3-Hydroxybutanoyl-[acyl-carrier-protein] hydro-lyase (EC 4.2.1.59, 4.2.1.58, 4.2.1.60, 4.2.1.61), encoded by NP_414579.4 or NP_414722.1 or NP_415474.1 or NP_416216.5 or NP_416319.1. KEGG R04537; MetaNetX MNXR94888.
- H+ + NADH + (2E)-Octenoyl-[acp] -> NAD + Octanoyl-ACP in the cytosol. Octanoyl-[acyl-carrier protein]:malonyl-CoA C-acyltransferase(decarboxylating, oxoacyl- and enoyl-reducing) (EC 1.3.1.9), encoded by NP_414579.4 or NP_415804.1 or NP_416216.5 or NP_416319.1. KEGG R04958; MetaNetX MNXR109249.
- H+ + Octanoyl-ACP + Malonyl-acyl-carrierprotein- -> CO2 + 3-oxodecanoyl-acp + ACP in the cytosol. Octanoyl-[acyl-carrier protein]:malonyl-[acyl-carrier-protein] C-acyltransferase (decarboxylating) (EC 2.3.1.180), encoded by NP_414579.4 or NP_415609.1 or NP_415613.1 or NP_416216.5 or NP_416319.1 or NP_416826.1. KEGG R04960; MetaNetX MNXR109251.
- H+ + NADPH + 3-oxodecanoyl-acp -> NADP + (R)-3-Hydroxydecanoyl-[acyl-carrier protein] in the cytosol. (3R)-3-Hydroxydecanoyl-[acyl-carrier-protein]:NADP+ oxidoreductase (EC 1.1.1.100), encoded by NP_414579.4 or NP_415611.1 or NP_416216.5 or NP_416319.1. KEGG R04534; MetaNetX MNXR94941.
- (R)-3-Hydroxydecanoyl-[acyl-carrier protein] <-> H2O + (2E)-Decenoyl-[acp] in the cytosol. (3R)-3-Hydroxybutanoyl-[acyl-carrier-protein] hydro-lyase (EC 4.2.1.59, 4.2.1.58, 4.2.1.60, 4.2.1.61), encoded by NP_414579.4 or NP_414722.1 or NP_415474.1 or NP_416216.5 or NP_416319.1. KEGG R04535; MetaNetX MNXR94876.
- H+ + NADH + (2E)-Decenoyl-[acp] -> NAD + Decanoyl-ACP in the cytosol. Decanoyl-[acyl-carrier protein]:malonyl-CoA C-acyltransferase(decarboxylating, oxoacyl- and enoyl-reducing) (EC 1.3.1.9), encoded by NP_414579.4 or NP_415804.1 or NP_416216.5 or NP_416319.1. KEGG R04961; MetaNetX MNXR109252.
- H+ + Decanoyl-ACP + Malonyl-acyl-carrierprotein- -> CO2 + 3-oxododecanoyl-acp + ACP in the cytosol. Decanoyl-[acyl-carrier protein]:malonyl-[acyl-carrier-protein] C-acyltransferase (decarboxylating) (EC 2.3.1.180), encoded by NP_414579.4 or NP_415609.1 or NP_415613.1 or NP_416216.5 or NP_416319.1 or NP_416826.1. KEGG R04963; MetaNetX MNXR109254.
- NADP + D-3-Hydroxydodecanoyl-[acp] <-> H+ + NADPH + 3-oxododecanoyl-acp in the cytosol. (3R)-3-Hydroxydodecanoyl-[acyl-carrier-protein]:NADP+ oxidoreductase (EC 1.1.1.100), encoded by NP_414579.4 or NP_415611.1 or NP_416216.5 or NP_416319.1. KEGG R04964; MetaNetX MNXR94942.
- H2O + Decanoyl-ACP -> H+ + ACP + Decanoate in the cytosol. fatty-acyl-ACP hydrolase (EC 3.1.2.14), encoded by NP_415027.1. KEGG R08158; MetaNetX MNXR111735.
- H+ + NADPH + (2E)-Decenoyl-[acp] -> NADP + Decanoyl-ACP in the cytosol. Decanoyl-[acyl-carrier protein]:malonyl-CoA C-acyltransferase(decarboxylating, oxoacyl- and enoyl-reducing and thioester-hydrolysing) (EC 2.3.1.86, 2.3.1.85), encoded by NP_414579.4 or NP_415804.1 or NP_416216.5 or NP_416319.1. KEGG R04962; MetaNetX MNXR109253.
- H2O + Octanoyl-ACP -> H+ + ACP + octanoate in the cytosol. fatty-acyl-ACP hydrolase (EC 3.1.2.14), encoded by NP_415027.1. KEGG R08157; MetaNetX MNXR111734.
- H+ + NADPH + (2E)-Octenoyl-[acp] -> NADP + Octanoyl-ACP in the cytosol. Octanoyl-[acyl-carrier protein]:malonyl-CoA C-acyltransferase(decarboxylating, oxoacyl- and enoyl-reducing and thioester-hydrolysing) (EC 2.3.1.86, 2.3.1.85), encoded by NP_414579.4 or NP_415804.1 or NP_416216.5 or NP_416319.1. KEGG R04959; MetaNetX MNXR109250.
- HMA <-> H2O + (2E)-Tetradecenoyl-[acp] in the cytosol. (3R)-3-Hydroxypalmitoyl-[acyl-carrier-protein] hydro-lyase (EC 4.2.1.59, 4.2.1.58, 4.2.1.60, 4.2.1.61), encoded by NP_414579.4 or NP_414722.1 or NP_415474.1 or NP_416216.5 or NP_416319.1. KEGG R04568; MetaNetX MNXR94879.
- H+ + NADH + (2E)-Tetradecenoyl-[acp] -> NAD + Myristoyl-ACP in the cytosol. Tetradecanoyl-[acyl-carrier protein]:malonyl-CoA C-acyltransferase(decarboxylating, oxoacyl- and enoyl-reducing) (EC 1.3.1.9), encoded by NP_414579.4 or NP_415804.1 or NP_416216.5 or NP_416319.1. KEGG R04966; MetaNetX MNXR109255.
- H+ + Myristoyl-ACP + Malonyl-acyl-carrierprotein- -> CO2 + 3-oxohexadecanoyl-acp + ACP in the cytosol. Tetradecanoyl-[acyl-carrier protein]:malonyl-[acyl-carrier-protein] C-acyltransferase (decarboxylating) (EC 2.3.1.180), encoded by NP_414579.4 or NP_415609.1 or NP_415613.1 or NP_416216.5 or NP_416319.1 or NP_416826.1. KEGG R04968; MetaNetX MNXR109257.
- NADP + R-3-hydroxypalmitoyl-acyl-carrierprotein- <-> H+ + NADPH + 3-oxohexadecanoyl-acp in the cytosol. (3R)-3-Hydroxypalmitoyl-[acyl-carrier-protein]:NADP+ oxidoreductase (EC 1.1.1.100), encoded by NP_414579.4 or NP_415611.1 or NP_416216.5 or NP_416319.1. KEGG R04543; MetaNetX MNXR94946.
- H2O + Myristoyl-ACP -> H+ + ACP + Myristic acid in the cytosol. fatty-acyl-ACP hydrolase (EC 3.1.2.14), encoded by NP_415027.1. KEGG R08159; MetaNetX MNXR111736.
- H+ + NADPH + (2E)-Tetradecenoyl-[acp] -> NADP + Myristoyl-ACP in the cytosol. Tetradecanoyl-[acyl-carrier protein]:malonyl-CoA C-acyltransferase(decarboxylating, oxoacyl- and enoyl-reducing and thioester-hydrolysing) (EC 2.3.1.86, 2.3.1.85), encoded by NP_414579.4 or NP_415804.1 or NP_416216.5 or NP_416319.1. KEGG R04967; MetaNetX MNXR109256.
- NADP + (R)-3-Hydroxybutanoyl-[acyl-carrier protein] <-> H+ + NADPH + Acetoacetyl-ACP in the cytosol. (3R)-3-Hydroxybutanoyl-[acyl-carrier protein]:NADP+ oxidoreductase (EC 1.1.1.100), encoded by NP_414579.4 or NP_415611.1 or NP_416216.5 or NP_416319.1. KEGG R04533; MetaNetX MNXR94951.
- H+ + Malonyl-acyl-carrierprotein- + Acetyl-ACP -> CO2 + Acetoacetyl-ACP + ACP in the cytosol. Acyl-[acyl-carrier-protein]:malonyl-[acyl-carrier-protein] C-acyltransferase (decarboxylating) (EC 2.3.1.180), encoded by NP_414579.4 or NP_415609.1 or NP_415613.1 or NP_416216.5 or NP_416319.1 or NP_416826.1. KEGG R04355; MetaNetX MNXR100912.
- H+ + NADPH + (2E)-Dodecenoyl-[acp] -> NADP + Dodecanoyl-ACP in the cytosol. Dodecanoyl-[acyl-carrier protein]: malonyl-CoA C-acyltransferase(decarboxylating, oxoacyl- and enoyl-reducing and thioester-hydrolysing) (EC 2.3.1.86, 2.3.1.85), encoded by NP_414579.4 or NP_415804.1 or NP_416216.5 or NP_416319.1. KEGG R04725; MetaNetX MNXR109081.
- H+ + NADH + trans-2,3-Dehydroacyl-[acyl-carrier protein] -> NAD + Acyl-[acyl-carrier protein] in the cytosol. acyl-[acyl-carrier-protein]:NAD+ oxidoreductase (EC 1.3.1.9), encoded by NP_415804.1. KEGG R01403; MetaNetX MNXR106970.
- H+ + NADPH + trans-2,3-Dehydroacyl-[acyl-carrier protein] -> NADP + Acyl-[acyl-carrier protein] in the cytosol. Acyl-[acyl-carrier protein]:NADP+ oxidoreductase (A-specific) (EC 1.3.1.39, 1.3.1.10), encoded by NP_415804.1. KEGG R01404; MetaNetX MNXR106971.
- R-3-hydroxypalmitoyl-acyl-carrierprotein- <-> H2O + 2-Hexadecenoyl-[acyl-carrier protein] in the cytosol. (3R)-3-Hydroxypalmitoyl-[acyl-carrier protein] hydro-lyase (EC 4.2.1.59, 4.2.1.58, 4.2.1.60, 4.2.1.61), encoded by NP_414722.1 or NP_415474.1.
- H+ + NADH + (2E)-Octadecenoyl-[acp] -> NAD + Stearoyl-[acyl-carrier protein] in the cytosol. rxn07579 (EC 1.3.1.9), encoded by NP_415804.1. KEGG R07765; MetaNetX MNXR111353.
- H2O + Stearoyl-[acyl-carrier protein] -> H+ + ACP + ocdca in the cytosol. RXN-9548 (EC 3.1.2.14), encoded by NP_415027.1.
- H+ + NADPH + 3-oxo-cis-dodec-5-enoyl-[acyl-carrier protein] <-> NADP + (R)-3-hydroxy-cis-dodec-5-enoyl-[acyl-carrier protein] in the cytosol. 3-oxoacyl-[acyl-carrier-protein] reductase (n-C12:1) (EC 1.1.1.100), encoded by NP_415611.1.
- (R)-3-hydroxy-cis-dodec-5-enoyl-[acyl-carrier protein] -> H2O + trans-3-cis-5-dodecenoyl-[acyl-carrier protein] in the cytosol. 3-hydroxyacyl-[acyl-carrier-protein] dehydratase (n-C12:1) (EC 4.2.1.59, 4.2.1.58, 4.2.1.60, 4.2.1.61), encoded by NP_414722.1 or NP_415474.1.
- H+ + NADH + trans-3-cis-5-dodecenoyl-[acyl-carrier protein] <-> NAD + cis-dodec-5-enoyl-[acyl-carrier protein] in the cytosol. enoyl-[acyl-carrier-protein] reductase (NADH) (n-C12:1) (EC 1.3.1.9), encoded by NP_415804.1.
- H+ + NADPH + trans-3-cis-5-dodecenoyl-[acyl-carrier protein] <-> NADP + cis-dodec-5-enoyl-[acyl-carrier protein] in the cytosol. enoyl-[acyl-carrier-protein] reductase (NADPH) (n-C12:1) (EC 1.3.1.39, 1.3.1.10), encoded by NP_415804.1.
- H+ + NADPH + 3-oxo-cis-myristol-7-eoyl-[acyl-carrier protein] <-> NADP + (R)-3-hydroxy-cis-myristol-7-eoyl-[acyl-carrier protein] in the cytosol. 3-oxoacyl-[acyl-carrier-protein] reductase (n-C14:1) (EC 1.1.1.100), encoded by NP_415611.1.
- (R)-3-hydroxy-cis-myristol-7-eoyl-[acyl-carrier protein] -> H2O + trans-3-cis-7-myristoleoyl-[acyl-carrier protein] in the cytosol. 3-hydroxyacyl-[acyl-carrier-protein] dehydratase (n-C14:1) (EC 4.2.1.59, 4.2.1.58, 4.2.1.60, 4.2.1.61), encoded by NP_414722.1 or NP_415474.1.
- H+ + NADH + trans-3-cis-7-myristoleoyl-[acyl-carrier protein] <-> NAD + Tetradecenoyl-ACP in the cytosol. enoyl-[acyl-carrier-protein] reductase (NADH) (n-C14:1) (EC 1.3.1.9), encoded by NP_415804.1.
- H+ + NADPH + trans-3-cis-7-myristoleoyl-[acyl-carrier protein] <-> NADP + Tetradecenoyl-ACP in the cytosol. enoyl-[acyl-carrier-protein] reductase (NADPH) (n-C14:1) (EC 1.3.1.39, 1.3.1.10), encoded by NP_415804.1.
- H+ + NADPH + 3-oxo-cis-palm-9-eoyl-[acyl-carrier protein] <-> NADP + (R)-3-hydroxy-cis-palm-9-eoyl-[acyl-carrier protein] in the cytosol. 3-oxoacyl-[acyl-carrier-protein] reductase (n-C16:1) (EC 1.1.1.100), encoded by NP_415611.1.
- (R)-3-hydroxy-cis-palm-9-eoyl-[acyl-carrier protein] -> H2O + trans-3-cis-9-palmitoleoyl-[acyl-carrier protein] in the cytosol. 3-hydroxyacyl-[acyl-carrier-protein] dehydratase (n-C16:1) (EC 4.2.1.59, 4.2.1.58, 4.2.1.60, 4.2.1.61), encoded by NP_414722.1 or NP_415474.1.
- H+ + NADH + trans-3-cis-9-palmitoleoyl-[acyl-carrier protein] <-> NAD + Hexadecenoyl-ACP in the cytosol. enoyl-[acyl-carrier-protein] reductase (NADH) (n-C16:1) (EC 1.3.1.9), encoded by NP_415804.1.
- H+ + NADPH + trans-3-cis-9-palmitoleoyl-[acyl-carrier protein] <-> NADP + Hexadecenoyl-ACP in the cytosol. enoyl-[acyl-carrier-protein] reductase (NADPH) (n-C16:1) (EC 1.3.1.39, 1.3.1.10), encoded by NP_415804.1.
- H+ + NADPH + 3-Oxooctadecanoyl-[acyl-carrier protein] <-> NADP + R-3-Hydroxyoctadecanoyl-acyl-carrierprotein- in the cytosol. 3-oxoacyl-[acyl-carrier-protein] reductase (n-C18:0) (EC 1.1.1.100), encoded by NP_415611.1.
- R-3-Hydroxyoctadecanoyl-acyl-carrierprotein- -> H2O + trans-octadec-2-enoyl-[acyl-carrier protein] in the cytosol. 3-hydroxyacyl-[acyl-carrier-protein] dehydratase (n-C18:0) (EC 4.2.1.59, 4.2.1.58, 4.2.1.60, 4.2.1.61), encoded by NP_414722.1 or NP_415474.1. KEGG R07764; MetaNetX MNXR94883.
- H+ + NADPH + 3-oxo-cis-vacc-11-enoyl-[acyl-carrier protein] <-> NADP + (R)-3-hydroxy-cis-vacc-11-enoyl-[acyl-carrier protein] in the cytosol. 3-oxoacyl-[acyl-carrier-protein] reductase (n-C18:1) (EC 1.1.1.100), encoded by NP_415611.1.
- (R)-3-hydroxy-cis-vacc-11-enoyl-[acyl-carrier protein] -> H2O + trans-3-cis-11-vacceoyl-[acyl-carrier protein] in the cytosol. 3-hydroxyacyl-[acyl-carrier-protein] dehydratase (n-C18:1) (EC 4.2.1.59, 4.2.1.58, 4.2.1.60, 4.2.1.61), encoded by NP_414722.1 or NP_415474.1.
- H+ + NADH + trans-3-cis-11-vacceoyl-[acyl-carrier protein] <-> NAD + Octadecenoyl-ACP in the cytosol. enoyl-[acyl-carrier-protein] reductase (NADH) (n-C18:1) (EC 1.3.1.9), encoded by NP_415804.1.
- H+ + NADPH + trans-3-cis-11-vacceoyl-[acyl-carrier protein] <-> NADP + Octadecenoyl-ACP in the cytosol. enoyl-[acyl-carrier-protein] reductase (NADPH) (n-C18:1) (EC 1.3.1.39, 1.3.1.10), encoded by NP_415804.1.
- H2O + Octadecanoyl-ACP -> H+ + ACP + ocdca in the cytosol. fatty-acyl-ACP hydrolase (EC 3.1.2.14), encoded by NP_415027.1.

Subsystem: even iso-branched-chain fatty acid biosynthesis